De Novo Triacylglycerol Biosynthesis TG(20:3(5Z,8Z,11Z)/22:0/22:6(4Z,7Z,10Z,13Z,16Z,19Z)) (SMP0091931, PW092952)

Organism: Rattus norvegicus
Category: Metabolic

Summary
A triglyceride (TG, triacylglycerol, TAG, or triacylglyceride) is an ester derived from glycerol and three fatty acids. Triglycerides are the main constituents of body fat in humans and other animals, as well as vegetable fat. They are also present in the blood to enable the bidirectional transference of adipose fat and blood glucose from the liver, and are a major component of human skin oils (Wikipedia). De novo biosynthesis of triglycerides is also known as the phosphatidic acid pathway, and it is mainly associated with the liver and adipose tissue. All membrane-localized enzymes are coloured dark green in the image. First, dihydroxyacetone phosphate (or glycerone phosphate) from glycolysis is used by the cytosolic enzyme glycerol-3-phosphate dehydrogenase [NAD(+)] to synthesize sn-glycerol 3-phosphate. Second, the mitochondrial outer membrane enzyme glycerol-3-phosphate acyltransferase esterifies an acyl-group to the sn-1 position of sn-glycerol 3-phosphate to form 1-acyl-sn-glycerol 3-phosphate (lysophosphatidic acid or LPA). The next three steps are localized to the endoplasmic reticulum membrane. The enzyme 1-acyl-sn-glycerol-3-phosphate acyltransferase converts LPA into phosphatidic acid (1,2-diacyl-sn-glycerol 3-phosphate) by esterifying an acyl-group to the sn-2 position of the glycerol backbone. Next, magnesium-dependent phosphatidate phosphatase catalyzes the conversion of phosphatidic acid into diacylglycerol. Last, the enzyme diacylglycerol O-acyltransferase synthesizes triacylglycerol from diacylglycerol and a fatty acyl-CoA.

Steps
1. NADH + Dihydroxyacetone phosphate + Hydrogen Ion => NAD + Glycerol 3-phosphate; enzyme: Glycerol-3-phosphate dehydrogenase [NAD(+)], cytoplasmic (Gpd1l)
2. Meadoyl-CoA + Glycerol 3-phosphate => Coenzyme A + LPA(20:3(5Z,8Z,11Z)/0:0); enzyme: Glycerol-3-phosphate acyltransferase 2, mitochondrial (Gpat2)
3. Transport: LPA(20:3(5Z,8Z,11Z)/0:0) [Mitochondrial Outer Membrane] => LPA(20:3(5Z,8Z,11Z)/0:0) [Endoplasmic Reticulum Membrane]
4. Docosanoyl-CoA + LPA(20:3(5Z,8Z,11Z)/0:0) => Coenzyme A + PA(20:3(5Z,8Z,11Z)/22:0); enzyme: 1-acylglycerol-3-phosphate O-acyltransferase 1
5. Water + PA(20:3(5Z,8Z,11Z)/22:0) => Phosphate + DG(20:3(5Z,8Z,11Z)/22:0/0:0); enzyme: Lipin 2
6. Docosahexaenoyl-CoA + DG(20:3(5Z,8Z,11Z)/22:0/0:0) => TG(20:3(5Z,8Z,11Z)/22:0/22:6(4Z,7Z,10Z,13Z,16Z,19Z)) + Coenzyme A; enzyme: Diacylglycerol O-acyltransferase (Dgat1)

Linked pathways
Glycolysis via Dihydroxyacetone phosphate

Proteins
Glycerol-3-phosphate dehydrogenase [NAD(+)] (Gpd1l, D3ZAP9); Glycerol-3-phosphate acyltransferase 2, mitochondrial (Gpat2, D3ZI76); 1-acylglycerol-3-phosphate O-acyltransferase 1; Lipin 2; Diacylglycerol O-acyltransferase 1 (Dgat1, Q9ERM3)

Metabolites
Coenzyme A; DG(20:3(5Z,8Z,11Z)/22:0/0:0); Dihydroxyacetone phosphate; Docosahexaenoyl-CoA; Docosanoyl-CoA; Glycerol 3-phosphate; Hydrogen Ion; LPA(20:3(5Z,8Z,11Z)/0:0); Meadoyl-CoA; NAD; NADH; PA(20:3(5Z,8Z,11Z)/22:0); Phosphate; TG(20:3(5Z,8Z,11Z)/22:0/22:6(4Z,7Z,10Z,13Z,16Z,19Z)); Water